Pathway: Nitrogen metabolism - Bartonella tribocorum CIP 105476
KEGG pathway btr00910
Organism: Bartonella tribocorum CIP 105476 (Prokaryotes > Bacteria > Alphaproteobacteria > Bartonella)
Projected from a reference pathway through KEGG orthologs, so not all of it need apply to this organism.
Class: Metabolism > Energy metabolism

Reactions
Ammonia => L-Glutamine. ATP + L-Glutamate + Ammonia <=> ADP + Orthophosphate + L-Glutamine (R00253, EC 6.3.1.2). Catalysed by glutamine synthetase: BT_0597, glnA (BT_1441).
L-Glutamate <=> Ammonia. L-Glutamate + NAD+ + H2O <=> 2-Oxoglutarate + Ammonia + NADH + H+ (R00243, EC 1.4.1.2). Catalysed by glutamate dehydrogenase: BT_2578.
CO2 => HCO3-. HCO3- + H+ <=> CO2 + H2O (R10092, EC 4.2.1.1). Catalysed by carbonic anhydrase: cynT (BT_2577).
